Cysteine Metabolism in Corynebacterium casei LMG S 19264
Subsystem of EMBL GEMs Corynebacterium casei LMG S 19264, a genome-scale metabolic model of Corynebacterium casei LMG S 19264. It holds 11 reactions and 11 genes.
The model file names no subsystems; reactions are grouped by the subsystem or pathway that their identifiers have in BiGG, VMH, KEGG or MetaCyc, so a group may be only a fragment of its pathway.

- Cys-Gly + H2O => L-Cysteine + Glycine in the cytosol. Alanyl aminopeptidase (cys-gly) (EC 3.4.13.18), encoded by WP_025387383.1 or WP_025388011.1.
- O-Acetyl-L-serine + Reduced thioredoxin + Thiosulfate <=> Acetate + L-Cysteine + H+ + Sulfite + Oxidized thioredoxin in the cytosol. Cysteine synthase  Thiosulfate (EC 2.5.1.47, 2.5.1.49, 4.2.99.8), encoded by WP_025388098.1.
- 2-Oxoglutarate + L-Cysteine <=> L-Glutamate + Mercaptopyruvate in the cytosol. Cysteine transaminase (EC 2.6.1.3), encoded by WP_006822886.1.
- ATP + GTP + H2O + Sulfate => Adenosine 5'-phosphosulfate + GDP + Phosphate + Diphosphate in the cytosol. Sulfate adenyltransferase (EC 2.7.7.4), encoded by WP_006823212.1 or (WP_025388216.1 and WP_025388217.1).
- Adenosine 5'-phosphosulfate + ATP => ADP + H+ + 3'-Phosphoadenylyl sulfate in the cytosol. Adenylyl-sulfate kinase (EC 2.7.1.25), encoded by WP_025388216.1 and WP_025388217.1.
- 3'-Phosphoadenylyl sulfate + Reduced thioredoxin => 2 H+ + Adenosine 3',5'-bisphosphate + Sulfite + Oxidized thioredoxin in the cytosol. Phosphoadenylyl-sulfate reductase (thioredoxin) (EC 1.8.4.8), encoded by WP_006822279.1 or WP_025388218.1.
- H2O + Adenosine 3',5'-bisphosphate => AMP + Phosphate in the cytosol. 3',5'-bisphosphate nucleotidase (EC 3.1.3.7), encoded by WP_025387917.1.
- Acetyl-CoA + L-Serine <=> O-Acetyl-L-serine + CoA in the cytosol. Serine O-acetyltransferase (EC 2.3.1.30), encoded by WP_006823122.1.
- O-Acetyl-L-serine + Hydrogen sulfide => Acetate + L-Cysteine + H+ in the cytosol. Cysteine synthase (EC 2.5.1.65), encoded by WP_025388098.1.
- O-Acetyl-L-serine + Hydrogen sulfide => Acetate + L-Cysteine in the cytosol. Cysteine synthase (EC 2.5.1.47, 2.5.1.65), encoded by WP_025388098.1.
- O-Acetyl-L-serine + Thiosulfate => Acetate + S-Sulfo-L-cysteine in the cytosol. O-acetyl-L-serine sulfhydrylase (EC 2.5.1.47), encoded by WP_025388098.1.